AGORA2 Staphylococcus epidermidis NIHLM020: Glyoxylate and dicarboxylate metabolism
Organism: Staphylococcus epidermidis NIHLM020
8 reactions and 10 genes.

1. 2-Hydroxy-3-oxoadipate glyoxylate-lyase (carboxylating) (2H3OGL)
   2-Hydroxy-3-oxoadipate + CO2 <=> 2-Oxoglutarate + glyoxylate + H+  (cytosol)
   Genes: HMPREF9981_RS08780

2. glu-L[c]:ferredoxin oxidoreductase (transaminating) (GLFRDO), EC 1.4.7.1
   Oxidized ferredoxin + 2 L-glutamate <=> 2-Oxoglutarate + Reduced ferredoxin + L-glutamine  (cytosol)
   Genes: 979213.3.1501_5.peg

3. Glyoxylate Oxidase (GLXO1)
   glyoxylate + H2O + NAD+ => 2 H+ + NADH + oxalate(2-)  (cytosol)
   Genes: EQW00_RS02325 or EQW00_RS04705 or aldA or HMPREF9981_RS02270

4. Glycolate dehydrogenase (NAD) (GLYCLTDx), EC 1.1.1.26
   glyoxylate + H+ + NADH => glycolate + NAD+  (cytosol)
   Genes: (HMPREF9981_RS01860 and HMPREF9981_RS01860) or HMPREF9981_RS01860

5. Glycolate Dehydrogenase (NADP) (GLYCLTDy), EC 1.1.1.79
   glyoxylate + H+ + NADPH => glycolate + NADP+  (cytosol)
   Genes: HMPREF9981_RS01860 and HMPREF9981_RS01860

6. Formate Dehydrogenase (FDH), EC 1.2.1.2
   Formate + NAD+ => CO2 + NADH  (cytosol)
   Genes: HMPREF9981_RS00790 or HMPREF9981_RS00795

7. Glycoaldehyde:CO2 ligase (GCALDL), EC 4.1.1.40
   CO2 + glycolaldehyde => H+ + 3-hydroxypyruvate  (cytosol)

8. Phosphoglycolate Phosphatase (PGLYCP), EC 3.1.3.18
   2-phosphonatoglycolate(3-) + H2O => glycolate + phosphate  (cytosol)
   Genes: HMPREF9981_RS10520